S40_minglc_871_04-11-2021 (andreas-wagner-uzh/community-assembly-2022): Reactions with no subsystem (part 3 of 3)
Organism: an organism or community that the file does not name
745 reactions.

484. MoaD sulfuration (nadh, assumed)
   NADH + IscS with bound sulfur + MoaD Protein with bound AMP => NAD + AMP + IscS sulfur acceptor protein + MoaD Protein with thiocarboxylate  (cytosol)

485. ISC Cysteine desulfuration
   L-Cysteine + IscS sulfur acceptor protein => L-Alanine + IscS with bound sulfur  (cytosol)

486. ISC [2Fe-2S] Synthesis II
   2 Fe2+ + fadh2 + 2 IscS with bound sulfur + IscU with bound [2Fe-2S] cluster => FAD + 6 H+ + 2 IscS sulfur acceptor protein + IscU with two bound [2Fe-2S] clusters  (cytosol)

487. ISC [4Fe-4S] Reduction
   2 H+ + fadh2 + IscU with two bound [2Fe-2S] clusters => FAD + IscU with bound [4Fe-4S] cluster  (cytosol)

488. ISC [4Fe-4S] Transfer
   4 H+ + IscU with bound [4Fe-4S] cluster => [4Fe-4S] iron-sulfur cluster + IscU scaffold protein  (cytosol)

489. Iron-sulfur cluster damage (nitrous oxide, spontaneous)
   2 [4Fe-4S] iron-sulfur cluster + 2 H+ + 2 no => 2 [3Fe-4S] damaged iron-sulfur cluster + H2O + n2o + 2 fe3  (cytosol)

490. Iron-sulfur cluster repair
   [3Fe-4S] damaged iron-sulfur cluster + Fe2+ => [4Fe-4S] iron-sulfur cluster  (cytosol)

491. ISC [2Fe-2S] Synthesis
   2 Fe2+ + fadh2 + 2 IscS with bound sulfur + IscU scaffold protein => FAD + 6 H+ + 2 IscS sulfur acceptor protein + IscU with bound [2Fe-2S] cluster  (cytosol)

492. ISC [2Fe-2S] Transfer
   4 H+ + IscU with bound [2Fe-2S] cluster => [2Fe-2S] iron-sulfur cluster + IscU scaffold protein  (cytosol)

493. Molybdopterin adenylyltransferase
   ATP + H+ + Molybdopterin; C05924 => PPi + Adenylated molybdopterin  (cytosol)

494. Bis-molybdenum cofactor synthase
   Molybdenum cofactor; C18237 + Adenylated molybdopterin => AMP + Bis-molybdenum cofactor + cu2  (cytosol)

495. Bis-molybdopterin guanine dinucleotide synthase (single GDP)
   GTP + H+ + Bis-molybdenum cofactor => PPi + Bis-molybdopterin mono-guanine dinucleotide  (cytosol)

496. Bis-molybdopterin guanine dinucleotide synthase
   GTP + H+ + Bis-molybdopterin mono-guanine dinucleotide => PPi + Bis-molybdopterin guanine dinucleotide  (cytosol)

497. Molybdenum cofactor synthase
   2 H+ + Molybdate + Adenylated molybdopterin => H2O + AMP + cu2 + Molybdenum cofactor; C18237  (cytosol)

498. ijo1366_ECOLI_1139_RPE
   ru5p-D <=> D-Xylulose5-phosphate  (cytosol)

499. ijo1366_ECOLI_1140_RBP4E
   L-ribulose-5-phosphate <=> D-Xylulose5-phosphate  (cytosol)

500. Thiamin:oxygen 5-oxidoreductase
   H2O + 2 O2 + thm <=> 2 H2O2 + Thiamin acetic acid  (cytosol)

501. L-phenylalanine,NADPH:oxygen oxidoreductase (N-hydroxylating,decarboxylating)
   2 NADPH + 2 O2 + L-Phenylalanine + 2 H+ => 3 H2O + 2 NADP + CO2 + (Z)-Phenylacetaldehyde oxime  (cytosol)

502. ijo1366_ECOLI_923_OMPDC
   H+ + orot5p => CO2 + ump  (cytosol)

503. Fe(III)hydroxamate reductase
   2 fe3hox + Reduced FMN => 2 Fe2+ + fmn + 2 H+ + 2 fe3hox-un  (cytosol)

504. SUF [2Fe-2S] Synthesis
   H2O + ATP + 2 Fe2+ + fadh2 + SufBCD scaffold complex + 2 SufSE with bound sulfur => ADP + Phosphate + FAD + 7 H+ + SufBCD with bound [2Fe-2S] cluster + 2 SufSE sulfur acceptor complex  (cytosol)

505. ijo1366_ECOLI_754_FCLT
   Fe2+ + ppp9 => Heme + 2 H+  (cytosol)

506. ijo1366_ECOLI_486_FMNAT
   ATP + fmn + H+ => PPi + FAD  (cytosol)

507. D-Glucose-1-phosphate:riboflavin 5'-phosphotransferase
   Glucose-1-phosphate + Riboflavin <=> D-Glucose + fmn  (cytosol)

508. rxn11673
   NADPH + O2 + H+ + N-Hydroxy-L-tyrosine <=> 2 H2O + NADP + CO2 + (Z)-4-Hydroxyphenylacetaldehyde-oxime  (cytosol)

509. ijo1366_ECOLI_655_CYSDS
   H2O + L-Cysteine => Pyruvate + H2S + NH3  (cytosol)

510. L-homocysteine hydrogen-sulfide-lyase
   Homocysteine <=> H2S + 2-Aminobut-2-enoate  (cytosol)

511. ijo1366_ECOLI_160_LPLIPAL2A181
   2-octadec-11-enoyl-sn-glycerol 3-phosphate + H2O => 2 H+ + Glycerol-3-phosphate + Octadecenoate (n-C18:1)  (cytosol)

512. ijo1366_ECOLI_841_G3PAT181
   Glycerol-3-phosphate + Cis-octadec-11-enoyl-[acyl-carrier protein] (n-C18:1) => 1-octadec-11-enoyl-sn-glycerol 3-phosphate + ACP  (cytosol)

513. Acyl-phosphate:glycerol-3-phosphate acyltransferase (C14:0)
   Glycerol-3-phosphate + Tetradecanoyl-phosphate (n-C14:0) => 1-tetradecanoyl-sn-glycerol 3-phosphate + Phosphate + H+  (cytosol)

514. ijo1366_ECOLI_593_PGSA120
   Glycerol-3-phosphate + CDP-1,2-didodecanoylglycerol => CMP + H+ + Phosphatidylglycerophosphate (didodecanoyl, n-C12:0)  (cytosol)

515. ijo1366_ECOLI_995_PGPP120
   H2O + Phosphatidylglycerophosphate (didodecanoyl, n-C12:0) => Phosphate + Phosphatidylglycerol (didodecanoyl, n-C12:0)  (cytosol)

516. ijo1366_ECOLI_120_2AGPGAT181
   2-Acyl-sn-glycero-3-phosphoglycerol (n-C18:1) + ATP + Octadecenoate (n-C18:1) => PPi + AMP + Phosphatidylglycerol (dioctadec-11-enoyl, n-C18:1)  (cytosol)

517. (1R,2S)-1-hydroxybutane-1,2,4-tricarboxylate:NAD+ oxidoreductase
   NAD + Homoisocitrate <=> NADH + H+ + Oxaloglutarate  (cytosol)

518. non-enzymatic reaction, mitochondrial
   Oxaloglutarate <=> CO2 + 2-Oxoadipate  (cytosol)

519. ijo1366_ECOLI_904_EAR180x
   NADH + H+ + Trans-octadec-2-enoyl-[acyl-carrier protein] => NAD + Octadecanoyl-ACP (n-C18:0ACP)  (cytosol)

520. ijo1366_ECOLI_957_MLTG1
   H2O + malttr => D-Glucose + Maltose  (cytosol)

521. ECOLI_1046_HDCOAI
   Hexadecenoyl-CoA (n-C16:1CoA) => hdcoa  (cytosol)

522. ijo1366_ECOLI_741_ACOAD7f
   FAD + Palmitoyl-CoA <=> fadh2 + hdcoa  (cytosol)

523. ijo1366_ECOLI_5_ALAALAr
   ATP + 2 D-Alanine <=> ADP + Phosphate + H+ + alaala  (cytosol)

524. ijo1366_ECOLI_1061_IPDDI
   ipdp <=> dmpp  (cytosol)

525. ijo1366_ECOLI_707_DMATT
   ipdp + dmpp => PPi + Geranyldiphosphate  (cytosol)

526. ijo1366_ECOLI_853_GRTT
   ipdp + Geranyldiphosphate => PPi + Farnesyldiphosphate  (cytosol)

527. Undecaprenyl diphosphate synthase
   8 ipdp + Farnesyldiphosphate => 8 PPi + udcpdp  (cytosol)

528. di-trans,poly-cis-decaprenyl-diphosphate:isopentenyl-diphosphate
   ipdp + all trans Decaprenyl diphosphate <=> PPi + udcpdp  (cytosol)

529. ijo1366_ECOLI_767_OCTDPS
   5 ipdp + Farnesyldiphosphate => 5 PPi + octdp  (cytosol)

530. ijo1366_ECOLI_255_HBZOPT
   4hbz + octdp => PPi + 3ophb  (cytosol)

531. ijo1366_ECOLI_239_OPHBDC
   H+ + 3ophb => CO2 + 2-Octaprenylphenol  (cytosol)

532. ijo1366_ECOLI_169_OPHHX
   0.5 O2 + 2-Octaprenylphenol => 2-Octaprenyl-6-hydroxyphenol  (cytosol)

533. ijo1366_ECOLI_692_DHNAOT4
   H+ + 1-4-Dihydroxy-2-naphthoate + octdp => 2-Demethylmenaquinol 8 + CO2 + PPi  (cytosol)

534. ijo1366_ECOLI_434_ASNS2
   ATP + L-Aspartate + NH3 => PPi + AMP + H+ + L-Asparagine  (cytosol)

535. ijo1366_ECOLI_862_GTPCI
   H2O + GTP => for + H+ + ahdt  (cytosol)

536. 4-Carboxy-2-hydroxy-cis,cis-muconate-6-semialdehyde:NADP+
   H2O + NADP + 4-Carboxy-2-hydroxymuconate semialdehyde => NADPH + H+ + 4-Carboxy-2-hydroxy-cis,cis-muconate  (cytosol)

537. CoA:NADP+ oxidoreductase
   NADP + 2 CoA <=> NADPH + H+ + CoA-disulfide  (cytosol)

538. ijo1366_ECOLI_443_ASPO3
   L-Aspartate + Q => H+ + QH2 + iasp  (cytosol)

539. ijo1366_ECOLI_688_QULNS
   Glycerone-phosphate + iasp => 2 H2O + Phosphate + quln  (cytosol)

540. ijo1366_ECOLI_604_PSSA181
   L-Serine + CDP-1,2-dioctadec-11-enoylglycerol => CMP + H+ + Phosphatidylserine (dioctadec-11-enoyl, n-C18:1)  (cytosol)

541. ijo1366_ECOLI_1092_MANAO
   NAD + mana <=> NADH + H+ + fruur  (cytosol)

542. L-Carnitine hydro-lyase
   H+ + crn <=> H2O + 4-(Trimethylammonio)but-2-enoate  (cytosol)

543. ijo1366_ECOLI_178_IPMD
   NAD + 3c2hmp => NADH + H+ + 3c4mop  (cytosol)

544. ijo1366_ECOLI_180_OMCDC
   H+ + 3c4mop => CO2 + 4mop  (cytosol)

545. ijo1366_ECOLI_490_FRULYSK
   ATP + Fructoselysine => ADP + H+ + Fructoselysine Phosphate  (cytosol)

546. ECOLI_693_DHNPA2
   dhnpt => 6-hydroxymethyl dihydropterin + gcald  (cytosol)

547. Ethanolamine:oxygen oxidoreductase (deaminating)
   H2O + O2 + etha <=> NH3 + H2O2 + gcald  (cytosol)

548. ijo1366_ECOLI_798_GCALDD
   H2O + NAD + gcald => NADH + 2 H+ + glyclt  (cytosol)

549. ijo1366_ECOLI_575_BETALDHx
   H2O + NAD + betald => NADH + 2 H+ + glyb  (cytosol)

550. ijo1366_ECOLI_826_G1SAT
   glu1sa <=> 5aop  (cytosol)

551. ijo1366_ECOLI_3_PPBNGS
   2 5aop => 2 H2O + H+ + ppbng  (cytosol)

552. ECOLI_699_DHPTDCs
   dhptd => H2O + 4-hydroxy-5-methyl-3(2H)-furanone  (cytosol)

553. ijo1366_ECOLI_168_OMPHHX3
   3 H2O + 2 ATP + NAD + 2-Octaprenyl-6-methoxyphenol => 2-Octaprenyl-6-methoxy-1,4-benzoquinol + NADH + 2 ADP + 2 Phosphate + 3 H+  (cytosol)

554. (R)-Mevalonate:NADP+ oxidoreductase
   NADP + Mevalonic acid <=> NADPH + H+ + Mevaldate  (cytosol)

555. ijo1366_ECOLI_943_ICHORT
   H2O + ichor => Pyruvate + 23ddhb  (cytosol)

556. ijo1366_ECOLI_65_DHBD
   NAD + 23ddhb <=> NADH + H+ + 23dhb  (cytosol)

557. ijo1366_ECOLI_1023_FACOAE141
   H2O + Tetradecenoyl-CoA (n-C14:1CoA) => CoA + H+ + Tetradecenoate (n-C14:1)  (cytosol)

558. ijo1366_ECOLI_87_2AGPEAT141
   2-Acyl-sn-glycero-3-phosphoethanolamine (n-C14:1) + ATP + Tetradecenoate (n-C14:1) => PPi + AMP + Phosphatidylethanolamine (ditetradec-7-enoyl, n-C14:1)  (cytosol)

559. ijo1366_ECOLI_711_AADDGT
   DTDP-4-acetamido-4,6-dideoxy-D-galactose + Undecaprenyl-diphospho-N-acetylglucosamine-N-acetylmannosaminuronate => H+ + dTDP + Undecaprenyl-diphospho N-acetylglucosamine-N-acetylmannosaminuronate-N-acetamido-4,6-dideoxy-D-galactose  (cytosol)

560. ijo1366_ECOLI_476_DTMPK
   ATP + dtmp <=> ADP + dTDP  (cytosol)

561. ijo1366_ECOLI_475_NDPK4
   ATP + dTDP <=> ADP + TTP  (cytosol)

562. ijo1366_ECOLI_719_NTPP7
   H2O + TTP => PPi + H+ + dtmp  (cytosol)

563. ijo1366_ECOLI_718_G1PTT
   H+ + Glucose-1-phosphate + TTP => PPi + dtdpglu  (cytosol)

564. dTDPglucose 4-epimerase
   dtdpglu <=> dTDP-galactose  (cytosol)

565. dTDP-D-galactose:NADP+ 6-oxidoreductase
   H2O + 2 NADP + dTDP-galactose <=> 2 NADPH + 2 H+ + dTDP-D-galacturonate  (cytosol)

566. ijo1366_ECOLI_715_TDPGDH
   dtdpglu => H2O + dtdp4d6dg  (cytosol)

567. ijo1366_ECOLI_629_CMPN
   H2O + CMP => ribose-5-phosphate + csn  (cytosol)

568. 3-cis-2-trans-enoyl-CoA isomerase
   Tetradecenoyl-CoA (n-C14:1CoA) <=> (2E)-Tetradecenoyl-CoA  (cytosol)

569. ijo1366_ECOLI_972_NADPPPS
   H2O + NADP => NAD + Phosphate  (cytosol)

570. trans,trans,cis-geranylgeranyl-diphosphate:isopentenyl-diphosphategeranylgeranylcistransferase
   ipdp + trans,trans,cis-Geranylgeranyl diphosphate <=> PPi + ditrans,dicis-Pentaprenyl diphosphate  (cytosol)

571. ijo1366_ECOLI_563_TMK
   ATP + thm => ADP + H+ + thmmp  (cytosol)

572. ijo1366_ECOLI_187_ECOAH1
   3hbcoa <=> H2O + b2coa  (cytosol)

573. D(-)-tartrate dehydratase
   tartr-D => H2O + Oxaloacetate  (cytosol)

574. ijo1366_ECOLI_1066_L_LACD3
   lac-L + mql7 => Pyruvate + Menaquinol  (cytosol)

575. ijo1366_ECOLI_253_HOPNTAL
   4h2opntn => Pyruvate + Acetaldehyde  (cytosol)

576. ijo1366_ECOLI_290_ALDD2x
   H2O + NAD + Acetaldehyde => NADH + Acetate + 2 H+  (cytosol)

577. ijo1366_ECOLI_935_FACOAE161
   H2O + Hexadecenoyl-CoA (n-C16:1CoA) => CoA + H+ + Hexadecenoate (n-C16:1)  (cytosol)

578. ijo1366_ECOLI_114_2AGPGAT161
   2-Acyl-sn-glycero-3-phosphoglycerol (n-C16:1) + ATP + Hexadecenoate (n-C16:1) => PPi + AMP + Phosphatidylglycerol (dihexadec-9-enoyl, n-C16:1)  (cytosol)

579. ijo1366_ECOLI_458_PACCOAL
   ATP + CoA + pac => PPi + AMP + phaccoa  (cytosol)

580. ijo1366_ECOLI_1053_HPYRI
   hpyr <=> 2h3oppan  (cytosol)

581. ijo1366_ECOLI_147_TRSARr
   NADH + H+ + 2h3oppan <=> NAD + glyc-R  (cytosol)

582. ijo1366_R07770
   ATP + lipoate => PPi + lipoamp  (cytosol)

583. Acylphosphatase (C18:1)
   H2O + Octadecanoyl-phosphate (n-C18:1) => Phosphate + 2 H+ + Octadecenoate (n-C18:1)  (cytosol)

584. Fe(III)hydroxamate reductase
   fadh2 + 2 fe3hox => FAD + 2 Fe2+ + 2 H+ + 2 fe3hox-un  (cytosol)

585. ijo1366_ECOLI_391_ALLTAMH
   2 H2O + 2 H+ + alltt => CO2 + urdglyc + 2 NH3  (cytosol)

586. ijo1366_ECOLI_31_UGLYCH
   H2O + 2 H+ + urdglyc => CO2 + glx + 2 NH3  (cytosol)

587. ijo1366_ECOLI_831_GLYCLTDy
   NADPH + glx + H+ => NADP + glyclt  (cytosol)

588. ijo1366_ECOLI_723_DUTPDP
   H2O + dutp => PPi + H+ + dump  (cytosol)

589. ijo1366_ECOLI_720_NTD1
   H2O + dump => Phosphate + Deoxyuridine  (cytosol)

590. ijo1366_ECOLI_721_TMDS
   5-10-Methylenetetrahydrofolate + dump => dtmp + dhf  (cytosol)

591. R06512
   3 Malonyl-CoA + Caffeoyl-CoA <=> 4 CoA + 3 CO2 + Eriodictyol  (cytosol)

592. ijo1366_ECOLI_402_NTD7
   H2O + AMP => Phosphate + adn  (cytosol)

593. 1,2,3-Trihydroxybenzene:oxygen 1,2-oxidoreductase (decyclizing)
   O2 + Pyrogallol <=> 4-Oxalocrotonate  (cytosol)

594. ijo1366_ECOLI_539_HEX4
   ATP + man => ADP + H+ + man6p  (cytosol)

595. ijo1366_ECOLI_790_GALCTD
   galct-D => H2O + 5dh4dglc  (cytosol)

596. rxn02180
   NADPH + H+ + Pregnan-21-al <=> NADP + Pregnan-21-ol  (cytosol)

597. 3'-Phosphoadenylylsulfate:phenol sulfotransferase
   3-phosphoadenylylsulfate + Phenol => Adenosine 3-5-bisphosphate + Arylsulfate  (cytosol)

598. ijo1366_ECOLI_1120_PTA2
   Phosphate + Propionyl-CoA => CoA + ppap  (cytosol)

599. ijo1366_ECOLI_354_HEPT2
   adphep-LD + Heptosyl-kdo2-lipidA => ADP + H+ + Heptosyl-heptosyl-kdo2-lipidA  (cytosol)

600. Octanoate non-lipoylated apo domain ligase
   ATP + H+ + octa => PPi + AMP + Octanoate (protein bound)  (cytosol)

601. ijo1366_ECOLI_491_GLGC
   ATP + H+ + Glucose-1-phosphate => PPi + ADPglucose  (cytosol)

602. ijo1366_ECOLI_623_CINNDO
   NADH + O2 + H+ + cinnm => NAD + Cis-3-(3-carboxyethenyl)-3,5-cyclohexadiene-1,2-diol  (cytosol)

603. ijo1366_R02300
   H2O + methf => H+ + 5-Formyltetrahydrofolate  (cytosol)

604. rxn02016
   H2O + 3alpha,12alpha-Dihydroxy-5beta-chol-6-enoate => Cholate  (cytosol)

605. rxn02425
   H2O + L-methylmalonyl-CoA <=> CoA + Methylmalonate  (cytosol)

606. ijo1366_ECOLI_236_3OAR180
   3-Oxooctadecanoyl-[acyl-carrier protein] + NADPH + H+ <=> (R)-3-Hydroxyoctadecanoyl-[acyl-carrier protein] + NADP  (cytosol)

607. ijo1366_R08166
   2sephchc => Pyruvate + 2shchc  (cytosol)

608. ijo1366_ECOLI_1078_ME1
   NAD + L-Malate => NADH + CO2 + Pyruvate  (cytosol)

609. ECOLI_1031_UDCPDP
   H2O + C03543 => Phosphate + H+ + Undecaprenylphosphate  (cytosol)

610. ijo1366_ECOLI_1160_UPLA4FNT
   Undecaprenylphosphate + Uridine 5''-diphospho-{beta}-4-deoxy-4-formamido-L-arabinose => udp + Undecaprenyl phosphate-4-amino-4-formyl-L-arabinose  (cytosol)

611. ijo1366_ECOLI_1032_UPLA4FNF
   H2O + Undecaprenyl phosphate-4-amino-4-formyl-L-arabinose => for + Undecaprenyl phosphate-4-amino-4-deoxy-L-arabinose  (cytosol)

612. ijo1366_ECOLI_1117_PAPSR
   3-phosphoadenylylsulfate + trdrd => Adenosine 3-5-bisphosphate + 2 H+ + Sulfite + trdox  (cytosol)

613. rxn00625
   S + Sulfite <=> H+ + tsul  (cytosol)

614. ijo1366_ECOLI_41_SULRi
   3 NADPH + 5 H+ + Sulfite => 3 H2O + 3 NADP + H2S  (cytosol)

615. ECOLI_201_HACD7i
   NAD + 3hhdcoa => NADH + H+ + 3ohdcoa  (cytosol)

616. ijo1366_ECOLI_558_RMK
   ATP + rml => ADP + H+ + rml1p  (cytosol)

617. ijo1366_ECOLI_1135_RMPA
   rml1p <=> Glycerone-phosphate + lald-L  (cytosol)

618. Propane-1,2-diol:NADP+ oxidoreductase
   NADP + 1,2-Propanediol <=> NADPH + H+ + lald-L  (cytosol)

619. 3-cis-2-trans-enoyl-CoA isomerase
   Octadecenoyl-CoA (n-C18:1CoA) <=> Trans-Octadec-2-enoyl-CoA  (cytosol)

620. ijo1366_ECOLI_347_RNDR1b
   ADP + Glutaredoxin (reduced) => H2O + dadp + Glutaredoxin (oxidized)  (cytosol)

621. ECOLI_805_GDPMNP
   H2O + GDP-mannose => 2 H+ + GMP + C03812  (cytosol)

622. ijo1366_ECOLI_407_AGM4PH
   H2O + N-Acetyl-D-glucosamine(anhydrous)N-Acetylmuramyl-tetrapeptide => N-Acetyl-D-glucosamine + 1,6-anhydrous-N-Acetylmuramyl-tetrapeptide  (cytosol)

623. ijo1366_ECOLI_109_LPLIPAL2G141
   2-Acyl-sn-glycero-3-phosphoglycerol (n-C14:1) + H2O => H+ + Glycerophosphoglycerol + Tetradecenoate (n-C14:1)  (cytosol)

624. ijo1366_ECOLI_481_FRUK
   ATP + f1p => ADP + H+ + D-fructose-1,6-bisphosphate  (cytosol)

625. ijo1366_ECOLI_273_MTAN
   H2O + 5mta => Adenine + 5mtr  (cytosol)

626. ijo1366_ECOLI_1108_DSERDHr
   NADP + ser-D <=> NADPH + H+ + 2amsa  (cytosol)

627. ijo1366_ECOLI_1109_LSERDHr
   NADP + L-Serine <=> NADPH + H+ + 2amsa  (cytosol)

628. ijo1366_ECOLI_389_ALLPI
   all6p <=> Allulose 6-phosphate  (cytosol)

629. ijo1366_ECOLI_1150_TARTD
   tartr-L => H2O + Oxaloacetate  (cytosol)

630. ATP diphosphohydrolase
   2 H2O + ATP <=> 2 Phosphate + AMP  (cytosol)

631. ijo1366_ECOLI_532_HSK
   ATP + hom-L => ADP + H+ + phom  (cytosol)

632. ijo1366_ECOLI_1002_THRS
   H2O + phom => Phosphate + L-Threonine  (cytosol)

633. ijo1366_ECOLI_1104_THRD
   NAD + L-Threonine => NADH + H+ + 2aobut  (cytosol)

634. ijo1366_ECOLI_124_AOBUTDs
   H+ + 2aobut => CO2 + aact  (cytosol)

635. ijo1366_ECOLI_284_AACTOOR
   H2O + O2 + aact => H2O2 + mthgxl + NH3  (cytosol)

636. ijo1366_ECOLI_964_GLYOX3
   H2O + mthgxl => H+ + lac-D  (cytosol)

637. ijo1366_ECOLI_1153_THRD_L
   L-Threonine => 2-Oxobutyrate + NH3  (cytosol)

638. (S)-2-Aceto-2-hydroxybutanoate pyruvate-lyase (carboxylating)
   2-Oxobutyrate + 2-Hydroxyethyl-ThPP => TPP + 2ahbut  (cytosol)

639. ijo1366_ECOLI_123_KARA2
   NADPH + H+ + 2ahbut <=> NADP + 23dhmp  (cytosol)

640. ijo1366_ECOLI_71_DHAD2
   23dhmp => H2O + 3mop  (cytosol)

641. Purine nucleoside:orthophosphate ribosyltransferase
   Phosphate + Nebularine <=> Ribose 1-phosphate + Purine  (cytosol)

642. Pyrimidine-nucleoside:orthophosphate alpha-D-ribosyltransferase
   Phosphate + N-D-Ribosylpyrimidine <=> H+ + Pyrimidine + Ribose 1-phosphate  (cytosol)

643. ijo1366_ECOLI_1091_MNNH
   mana => H2O + 2ddglcn  (cytosol)

644. 2-Dehydro-L-gulonate reductase to gluconate (NADH)
   2-Dehydro-L-gulonate + NADH + H+ => NAD + glcn  (cytosol)

645. ijo1366_ECOLI_496_GNK
   ATP + glcn => ADP + H+ + 6pgc  (cytosol)

646. ijo1366_ECOLI_268_5DGLCNR
   NADPH + H+ + 5dglcn <=> NADP + glcn  (cytosol)

647. ijo1366_ECOLI_265_APRAUR
   NADPH + H+ + 5apru => NADP + 5aprbu  (cytosol)

648. ijo1366_ECOLI_264_PMDPHT
   H2O + 5aprbu => Phosphate + 4r5au  (cytosol)

649. ijo1366_ECOLI_261_RBFSa
   4r5au + db4p => 2 H2O + Phosphate + dmlz  (cytosol)

650. ijo1366_ECOLI_19_RBFSb
   2 dmlz => Riboflavin + 4r5au  (cytosol)

651. ijo1366_ECOLI_557_RBFK
   ATP + Riboflavin => ADP + fmn + H+  (cytosol)

652. ijo1366_ECOLI_894_FLVRx
   NADH + H+ + Riboflavin => NAD + rbflvrd  (cytosol)

653. ECOLI_21_FE3HOXR3
   rbflvrd + 2 fe3hox => 2 Fe2+ + 2 H+ + Riboflavin + 2 fe3hox-un  (cytosol)

654. ECOLI_23_FECRMR3
   rbflvrd + 2 fecrm => 2 Fe2+ + 2 H+ + Riboflavin + 2 fecrm-un  (cytosol)

655. ijo1366_ECOLI_78_DAPE
   26dap-LL <=> 26dap-M  (cytosol)

656. ijo1366_ECOLI_80_DAPDC
   H+ + 26dap-M => CO2 + L-Lysine  (cytosol)

657. ijo1366_ECOLI_632_HCO3E
   H2O + CO2 <=> H+ + hco3  (cytosol)

658. ijo1366_ECOLI_1048_UPP3S
   Hydroxymethylbilane => H2O + UroporphyrinogenIII  (cytosol)

659. ijo1366_ECOLI_39_UPPDC1
   4 H+ + UroporphyrinogenIII => 4 CO2 + cpppg3  (cytosol)

660. ijo1366_ECOLI_635_CPPPGO
   O2 + 2 H+ + cpppg3 => 2 H2O + 2 CO2 + pppg9  (cytosol)

661. ijo1366_ECOLI_2_PPPGO
   1.5 O2 + pppg9 => 3 H2O + ppp9  (cytosol)

662. 3-Methylbutanol:NADP oxidoreductase
   NADP + Isoamyl alcohol <=> NADPH + H+ + 3-Methylbutanal  (cytosol)

663. ijo1366_ECOLI_973_ALDD3y
   H2O + NADP + Propanal => NADPH + 2 H+ + ppa  (cytosol)

664. ijo1366_ECOLI_861_GTPHs
   H2O + GTP + H+ => xtp + NH3  (cytosol)

665. ijo1366_ECOLI_1068_ALAGLUE
   L-alanine-D-glutamate <=> L-alanine-L-glutamate  (cytosol)

666. ijo1366_ECOLI_139_NADH9
   NADH + H+ + 2dmmq8 => 2-Demethylmenaquinol 8 + NAD  (cytosol)

667. ijo1366_ECOLI_260_PPCDC
   H+ + (R)-4'-Phosphopantothenoyl-L-cysteine => CO2 + pan4p  (cytosol)

668. ijo1366_ECOLI_470_DGK1
   ATP + dgmp <=> ADP + dGDP  (cytosol)

669. ijo1366_ECOLI_454_CBMKr
   ATP + CO2 + NH3 <=> ADP + 2 H+ + cbp  (cytosol)

670. Carbamoyl-phosphate:putrescine carbamoyltransferase
   Putrescine + cbp <=> Phosphate + N-Carbamoylputrescine  (cytosol)

671. ijo1366_ECOLI_437_ASPCT
   L-Aspartate + cbp => Phosphate + H+ + cbasp  (cytosol)

672. ijo1366_ECOLI_694_DHORTS
   H2O + dhor-S <=> H+ + cbasp  (cytosol)

673. ijo1366_ECOLI_906_NADPHQR2
   NADPH + H+ + Q => NADP + QH2  (cytosol)

674. ijo1366_ECOLI_966_NADN
   H2O + NAD => H+ + Nicotinamide + adprib  (cytosol)

675. ijo1366_ECOLI_357_ADPRDP
   H2O + adprib => AMP + 2 H+ + ribose-5-phosphate  (cytosol)

676. ijo1366_ECOLI_561_SHKK
   ATP + skm => ADP + H+ + skm5p  (cytosol)

677. ijo1366_ECOLI_613_PSSA140
   L-Serine + CDP-1,2-ditetradecanoylglycerol => CMP + H+ + Phosphatidylserine (ditetradecanoyl, n-C14:0)  (cytosol)

678. ijo1366_ECOLI_179_IPPMIa
   3c2hmp <=> H2O + 2ippm  (cytosol)

679. ditrans,pentacis-octaprenyl-diphosphate:isopentenyl-diphosphateoctaprenylcistransferase
   ipdp + ditrans,pentacis-Octaprenyl diphosphate <=> PPi + ditrans,hexacis-Nonaprenyl diphosphate  (cytosol)

680. ditrans,hexacis-nonaprenyl-diphosphate:isopentenyl-diphosphatenonaprenylcistransferase
   ipdp + ditrans,hexacis-Nonaprenyl diphosphate <=> PPi + all trans Decaprenyl diphosphate  (cytosol)

681. ijo1366_ECOLI_474_DPCOAK
   ATP + dpcoa => ADP + CoA + H+  (cytosol)

682. 3alpha,7alpha-Dihydroxy-5beta-cholestan-26-al:NAD+ oxidoreductase
   H2O + NAD + 3alpha,7alpha-Dihydroxy-5beta-cholestan-26-al <=> NADH + H+ + 3alpha,7alpha-Dihydroxy-5beta-cholestanate  (cytosol)

683. ijo1366_ECOLI_440_ASP1DC
   L-Aspartate + H+ => CO2 + ala-B  (cytosol)

684. rxn02543
   Tropine + Tropate => H2O + Daturine  (cytosol)

685. ijo1366_ECOLI_182_KG6PDC
   3-keto-L-gulonate-6-phosphate + H+ => CO2 + xu5p-L  (cytosol)

686. ijo1366_ECOLI_1164_X5PL3E
   xu5p-L => L-ribulose-5-phosphate  (cytosol)

687. ijo1366_ECOLI_172_PGM
   2pg <=> 3pg  (cytosol)

688. 3-Phospho-D-glyceroyl phosphate phosphohydrolase
   H2O + 1,3-Bisphospho-D-glycerate <=> Phosphate + 3pg  (cytosol)

689. ijo1366_ECOLI_241_PGK
   ATP + 3pg <=> ADP + 1,3-Bisphospho-D-glycerate  (cytosol)

690. ijo1366_ECOLI_51_DAGK161
   1,2-Diacyl-sn-glycerol (dihexadec-9-enoyl, n-C16:1) + ATP => ADP + H+ + 1,2-dihexadec-9-enoyl-sn-glycerol 3-phosphate  (cytosol)

691. 4-Chlorobenzoate chlorohydrolase
   H2O + 4-Chlorobenzoate <=> H+ + 4hbz + cl  (cytosol)

692. ijo1366_ECOLI_1137_DB4PS
   ru5p-D => for + H+ + db4p  (cytosol)

693. ijo1366_ECOLI_669_ACOAD4f
   FAD + Decanoyl-CoA <=> fadh2 + (2E)-Decenoyl-CoA  (cytosol)

694. ijo1366_ECOLI_976_NMNN
   H2O + Nicotinamide ribonucleotide => H+ + ribose-5-phosphate + Nicotinamide  (cytosol)

695. ijo1366_ECOLI_319_ACM6PH
   H2O + N-acetylmuramate 6-phosphate => lac-D + acgam6p  (cytosol)

696. GTP:GTP guanylyltransferase
   2 GTP <=> PPi + gp4g  (cytosol)

697. ijo1366_ECOLI_852_GP4GH
   H2O + gp4g => 2 gdp + 2 H+  (cytosol)

698. ijo1366_ECOLI_947_INSH
   H2O + ins => rib-D + HYXN  (cytosol)

699. ijo1366_ECOLI_1155_RNDR4
   udp + trdrd => H2O + trdox + dudp  (cytosol)

700. L-tyrosine,NADPH:oxygen oxidoreductase (N-hydroxylating,decarboxylating)
   2 NADPH + 2 O2 + 2 H+ + L-Tyrosine => 3 H2O + 2 NADP + CO2 + (Z)-4-Hydroxyphenylacetaldehyde-oxime  (cytosol)

701. N-(Carboxyaminomethyl)urea aminohydrolase
   N-(Carboxyaminomethyl)urea <=> CO2 + N-(Aminomethyl)urea  (cytosol)

702. N-(Aminomethyl)urea aminohydrolase
   H2O + N-(Aminomethyl)urea <=> NH3 + N-(Hydroxymethyl)urea  (cytosol)

703. Biuret amidohydrolase
   H2O + Biuret <=> CO2 + NH3 + urea  (cytosol)

704. ijo1366_ECOLI_887_NADH10
   NADH + H+ + mql7 => NAD + Menaquinol  (cytosol)

705. ijo1366_ECOLI_1045_HCYSMT2
   Homocysteine + mmet => 2 L-Methionine + H+  (cytosol)

706. ECOLI_22_FECRMR2
   2 fecrm + Reduced FMN => 2 Fe2+ + fmn + 2 H+ + 2 fecrm-un  (cytosol)

707. 2-Aminobenzoate carboxy-lyase
   anth <=> CO2 + Aniline  (cytosol)

708. ECOLI_237_KAT8
   3oodcoa + CoA => Acetyl-CoA + Palmitoyl-CoA  (cytosol)

709. ijo1366_ECOLI_570_NDPK2
   ATP + udp <=> ADP + UTP  (cytosol)

710. ijo1366_ECOLI_774_GALUi
   UTP + H+ + Glucose-1-phosphate => PPi + udpg  (cytosol)

711. ijo1366_ECOLI_788_GLCTR2
   udpg + Galactosyl-glucosyl-inner core oligosaccharide lipid A => udp + H+ + Glucosyl-galactosyl-glucosyl-inner core oligosaccharide lipid A  (cytosol)

712. ijo1366_ECOLI_810_GLCTR3
   udpg + Glucosyl-galactosyl-glucosyl-inner core oligosaccharide lipid A => udp + H+ + Glucosyl-glucosyl-galactosyl-glucosyl-inner core oligosaccharide lipid A  (cytosol)

713. ijo1366_ECOLI_786_TRE6PS
   udpg + D-glucose-6-phosphate => udp + H+ + tre6p  (cytosol)

714. ijo1366_ECOLI_1162_UDPG4E
   udpg <=> udpgal  (cytosol)

715. ijo1366_ECOLI_813_GALT1
   udpg + Glucosyl-inner core oligosaccharide lipid A => udp + H+ + Galactosyl-glucosyl-inner core oligosaccharide lipid A  (cytosol)

716. 2,3-dehydroadipyl-CoA hydratase
   H2O + 23dhacoa <=> 3hadpcoa  (cytosol)

717. Uracil-5-carboxylate carboxy-lyase
   Uracil 5-carboxylate => CO2 + ura  (cytosol)

718. ijo1366_ECOLI_579_ALDD4
   H2O + NAD + btal => NADH + 2 H+ + but  (cytosol)

719. ECOLI_704_DKMPPD3
   3 H2O + 2 NAD + 2,3-diketo-5-methylthio-1-phosphopentane => 2kmb + 2 NADH + Phosphate + for + 4 H+  (cytosol)

720. ijo1366_ECOLI_262_PRASCS
   ATP + L-Aspartate + 5aizc => ADP + Phosphate + H+ + 25aics  (cytosol)

721. ijo1366_ECOLI_50_DAGK160
   1,2-Diacyl-sn-glycerol (dihexadecanoyl, n-C16:0) + ATP => ADP + H+ + 1,2-dihexadecanoyl-sn-glycerol 3-phosphate  (cytosol)

722. ijo1366_ECOLI_698_HPPPNDO
   O2 + dhpppn => H+ + hkndd  (cytosol)

723. 3-sulfolactate:NAD+ oxidoreductase
   NADH + H+ + 3-Sulfopyruvate <=> NAD + 3-Sulfolactate  (cytosol)

724. ECOLI_865_NTPTP2
   H2O + GTP => gsn + C03279  (cytosol)

725. ijo1366_ECOLI_659_CYTD
   H2O + H+ + cytd => uri + NH3  (cytosol)

726. ijo1366_ECOLI_1035_URIH
   H2O + uri => ura + rib-D  (cytosol)

727. ijo1366_ECOLI_594_CDAPPA120
   H2O + CDP-1,2-didodecanoylglycerol => CMP + 2 H+ + 1,2-didodecanoyl-sn-glycerol 3-phosphate  (cytosol)

728. ijo1366_ECOLI_985_PAPA120
   H2O + 1,2-didodecanoyl-sn-glycerol 3-phosphate => 1,2-Diacyl-sn-glycerol (didodecanoyl, n-C12:0) + Phosphate  (cytosol)

729. ijo1366_ECOLI_47_DAGK120
   1,2-Diacyl-sn-glycerol (didodecanoyl, n-C12:0) + ATP => ADP + H+ + 1,2-didodecanoyl-sn-glycerol 3-phosphate  (cytosol)

730. R08564
   Corynantheal <=> 2 H+ + Cinchonidinone  (cytosol)

731. Cholest-5-ene-3beta,7alpha-diol:NAD+ 3-oxidoreductase
   NADP + 7alpha-Hydroxycholesterol <=> NADPH + H+ + 7alpha-Hydroxycholest-4-en-3-one  (cytosol)

732. ijo1366_ECOLI_32_MTHFR2
   NADH + 2 H+ + 5-10-Methylenetetrahydrofolate => NAD + 5mthf  (cytosol)

733. ijo1366_ECOLI_1138_A5PISO
   ru5p-D <=> ara5p  (cytosol)

734. NADPH:hydrogen-peroxide oxidoreductase
   NADPH + H2O2 + H+ => 2 H2O + NADP  (cytosol)

735. ijo1366_ijo1366_ECOLI_524_ATPM
   H2O + ATP => ADP + Phosphate + H+  (cytosol)

736. ijo1366_ECOLI_541_NADK
   ATP + NAD => NADP + ADP + H+  (cytosol)

737. rxn11573
   beta-Carotene <=> Lycopene  (cytosol)

738. ijo1366_ECOLI_977_NMNDA
   H2O + Nicotinamide ribonucleotide => Nicotinate ribonucleotide + NH3  (cytosol)

739. NADPH:4-nitroquinoline-N-oxide oxidoreductase
   2 NADPH + 2 H+ + 4-Nitroquinoline 1-oxide <=> H2O + 2 NADP + 4-Hydroxyaminoquinoline N-oxide  (cytosol)

740. 1,4-dihydroxy-2-napthoyl-CoA synthase
   H+ + sbzcoa => H2O + 14dhncoa  (cytosol)

741. taxifolin,NADPH:oxygen oxidoreductase (8-hydroxylating)
   NADPH + O2 + H+ + Taxifolin <=> H2O + NADP + 2,3-Dihydrogossypetin  (cytosol)

742. ijo1366_ECOLI_587_PDE1
   H2O + camp => AMP + H+  (cytosol)

743. ECOLI_705_DKMPPD
   H2O + O2 + 2,3-diketo-5-methylthio-1-phosphopentane => 2kmb + Phosphate + for + 2 H+  (cytosol)

744. ijo1366_ECOLI_952_LACZ
   H2O + LACT => D-Glucose + gal  (cytosol)

745. ijo1366_ECOLI_999_PGPP161
   H2O + Phosphatidylglycerophosphate (dihexadec-9-enoyl, n-C16:1) => Phosphate + Phosphatidylglycerol (dihexadec-9-enoyl, n-C16:1)  (cytosol)